Pathway: Fatty acid metabolism - Escherichia coli O104:H4 2011C-3493 (EAEC)
KEGG pathway esl01212
Organism: Escherichia coli O104:H4 2011C-3493 (EAEC) (Prokaryotes > Bacteria > Enterobacteria > Escherichia)
Projected from a reference pathway through KEGG orthologs, so not all of it need apply to this organism.
Class: Pathway map

## Fatty acid biosynthesis, elongation (module M00083, complete in this genome)
1. Acetyl-[acyl-carrier protein] + Malonyl-[acyl-carrier protein] => Acetoacetyl-[acp]. Acetyl-[acyl-carrier protein] + Malonyl-[acyl-carrier protein] <=> Acetoacetyl-[acp] + CO2 + Acyl-carrier protein (R04355, EC 2.3.1.179, 2.3.1.41). Catalysed by 3-oxoacyl-[acyl-carrier-protein] synthase I: O3K_07880; 3-oxoacyl-[acyl-carrier-protein] synthase II: O3K_15085.
2. Acetoacetyl-[acp] => (3R)-3-Hydroxybutanoyl-[acyl-carrier protein]. (3R)-3-Hydroxybutanoyl-[acyl-carrier protein] + NADP+ <=> Acetoacetyl-[acp] + NADPH + H+ (R04533, EC 1.1.1.100). Catalysed by 3-oxoacyl-[acyl-carrier protein] reductase: fabG (O3K_15095).
3. (3R)-3-Hydroxybutanoyl-[acyl-carrier protein] => But-2-enoyl-[acyl-carrier protein]. (3R)-3-Hydroxybutanoyl-[acyl-carrier protein] <=> But-2-enoyl-[acyl-carrier protein] + H2O (R04428, EC 4.2.1.59). Catalysed by 3-hydroxyacyl-[acyl-carrier protein] dehydratase / trans-2-decenoyl-[acyl-carrier protein] isomerase: O3K_16570; 3-hydroxyacyl-[acyl-carrier-protein] dehydratase: fabZ (O3K_20670).
4. But-2-enoyl-[acyl-carrier protein] => Butyryl-[acp]. Butyryl-[acp] + NAD+ <=> But-2-enoyl-[acyl-carrier protein] + NADH + H+ (R04429, EC 1.3.1.9). Catalysed by enoyl-[acyl-carrier protein] reductase I: O3K_13890. Alternatively: Butyryl-[acp] + NADP+ <=> But-2-enoyl-[acyl-carrier protein] + NADPH + H+ (R04430, EC 1.3.1.10). Catalysed by enoyl-[acyl-carrier protein] reductase I: O3K_13890.
5. Butyryl-[acp] + Malonyl-[acyl-carrier protein] => 3-Oxohexanoyl-[acp]. Butyryl-[acp] + Malonyl-[acyl-carrier protein] <=> 3-Oxohexanoyl-[acp] + CO2 + Acyl-carrier protein (R04952, EC 2.3.1.179, 2.3.1.41). Catalysed by 3-oxoacyl-[acyl-carrier-protein] synthase I: O3K_07880; 3-oxoacyl-[acyl-carrier-protein] synthase II: O3K_15085.
6. 3-Oxohexanoyl-[acp] => (3R)-3-Hydroxyhexanoyl-[acyl-carrier protein]. (3R)-3-Hydroxyhexanoyl-[acyl-carrier protein] + NADP+ <=> 3-Oxohexanoyl-[acp] + NADPH + H+ (R04953, EC 1.1.1.100). Catalysed by 3-oxoacyl-[acyl-carrier protein] reductase: fabG.
7. (3R)-3-Hydroxyhexanoyl-[acyl-carrier protein] => trans-Hex-2-enoyl-[acp]. (3R)-3-Hydroxyhexanoyl-[acyl-carrier protein] <=> trans-Hex-2-enoyl-[acp] + H2O (R04954, EC 4.2.1.59). Catalysed by 3-hydroxyacyl-[acyl-carrier protein] dehydratase / trans-2-decenoyl-[acyl-carrier protein] isomerase: O3K_16570; 3-hydroxyacyl-[acyl-carrier-protein] dehydratase: fabZ.
8. trans-Hex-2-enoyl-[acp] => Hexanoyl-[acp]. Hexanoyl-[acp] + NAD+ <=> trans-Hex-2-enoyl-[acp] + NADH + H+ (R04955, EC 1.3.1.9). Catalysed by enoyl-[acyl-carrier protein] reductase I: O3K_13890. Alternatively: Hexanoyl-[acp] + NADP+ <=> trans-Hex-2-enoyl-[acp] + NADPH + H+ (R04956, EC 1.3.1.10). Catalysed by enoyl-[acyl-carrier protein] reductase I: O3K_13890.
9. Hexanoyl-[acp] + Malonyl-[acyl-carrier protein] => 3-Oxooctanoyl-[acp]. Hexanoyl-[acp] + Malonyl-[acyl-carrier protein] <=> 3-Oxooctanoyl-[acp] + CO2 + Acyl-carrier protein (R04957, EC 2.3.1.179, 2.3.1.41). Catalysed by 3-oxoacyl-[acyl-carrier-protein] synthase I: O3K_07880; 3-oxoacyl-[acyl-carrier-protein] synthase II: O3K_15085.
10. 3-Oxooctanoyl-[acp] => (3R)-3-Hydroxyoctanoyl-[acyl-carrier protein]. (3R)-3-Hydroxyoctanoyl-[acyl-carrier protein] + NADP+ <=> 3-Oxooctanoyl-[acp] + NADPH + H+ (R04536, EC 1.1.1.100). Catalysed by 3-oxoacyl-[acyl-carrier protein] reductase: fabG.
11. (3R)-3-Hydroxyoctanoyl-[acyl-carrier protein] => trans-Oct-2-enoyl-[acp]. (3R)-3-Hydroxyoctanoyl-[acyl-carrier protein] <=> trans-Oct-2-enoyl-[acp] + H2O (R04537, EC 4.2.1.59). Catalysed by 3-hydroxyacyl-[acyl-carrier protein] dehydratase / trans-2-decenoyl-[acyl-carrier protein] isomerase: O3K_16570; 3-hydroxyacyl-[acyl-carrier-protein] dehydratase: fabZ.
12. trans-Oct-2-enoyl-[acp] => Octanoyl-[acp]. Octanoyl-[acp] + NAD+ <=> trans-Oct-2-enoyl-[acp] + NADH + H+ (R04958, EC 1.3.1.9). Catalysed by enoyl-[acyl-carrier protein] reductase I: O3K_13890. Alternatively: Octanoyl-[acp] + NADP+ <=> trans-Oct-2-enoyl-[acp] + NADPH + H+ (R04959, EC 1.3.1.10). Catalysed by enoyl-[acyl-carrier protein] reductase I: O3K_13890.
13. Octanoyl-[acp] + Malonyl-[acyl-carrier protein] => 3-Oxodecanoyl-[acp]. Octanoyl-[acp] + Malonyl-[acyl-carrier protein] <=> 3-Oxodecanoyl-[acp] + CO2 + Acyl-carrier protein (R04960, EC 2.3.1.179, 2.3.1.41). Catalysed by 3-oxoacyl-[acyl-carrier-protein] synthase I: O3K_07880; 3-oxoacyl-[acyl-carrier-protein] synthase II: O3K_15085.
14. 3-Oxodecanoyl-[acp] => (3R)-3-Hydroxydecanoyl-[acyl-carrier protein]. (3R)-3-Hydroxydecanoyl-[acyl-carrier protein] + NADP+ <=> 3-Oxodecanoyl-[acp] + NADPH (R04534, EC 1.1.1.100). Catalysed by 3-oxoacyl-[acyl-carrier protein] reductase: fabG.
15. (3R)-3-Hydroxydecanoyl-[acyl-carrier protein] => trans-Dec-2-enoyl-[acp]. (3R)-3-Hydroxydecanoyl-[acyl-carrier protein] <=> trans-Dec-2-enoyl-[acp] + H2O (R04535, EC 4.2.1.59). Catalysed by 3-hydroxyacyl-[acyl-carrier protein] dehydratase / trans-2-decenoyl-[acyl-carrier protein] isomerase: O3K_16570; 3-hydroxyacyl-[acyl-carrier-protein] dehydratase: fabZ.
16. trans-Dec-2-enoyl-[acp] => Decanoyl-[acp]. Decanoyl-[acp] + NAD+ <=> trans-Dec-2-enoyl-[acp] + NADH + H+ (R04961, EC 1.3.1.9). Catalysed by enoyl-[acyl-carrier protein] reductase I: O3K_13890. Alternatively: Decanoyl-[acp] + NADP+ <=> trans-Dec-2-enoyl-[acp] + NADPH + H+ (R04962, EC 1.3.1.10). Catalysed by enoyl-[acyl-carrier protein] reductase I: O3K_13890.
17. Decanoyl-[acp] + Malonyl-[acyl-carrier protein] => 3-Oxododecanoyl-[acp]. Decanoyl-[acp] + Malonyl-[acyl-carrier protein] <=> 3-Oxododecanoyl-[acp] + CO2 + Acyl-carrier protein (R04963, EC 2.3.1.179, 2.3.1.41). Catalysed by 3-oxoacyl-[acyl-carrier-protein] synthase I: O3K_07880; 3-oxoacyl-[acyl-carrier-protein] synthase II: O3K_15085.
18. 3-Oxododecanoyl-[acp] => (3R)-3-Hydroxydodecanoyl-[acyl-carrier protein]. (3R)-3-Hydroxydodecanoyl-[acyl-carrier protein] + NADP+ <=> 3-Oxododecanoyl-[acp] + NADPH + H+ (R04964, EC 1.1.1.100). Catalysed by 3-oxoacyl-[acyl-carrier protein] reductase: fabG.
19. (3R)-3-Hydroxydodecanoyl-[acyl-carrier protein] => trans-Dodec-2-enoyl-[acp]. (3R)-3-Hydroxydodecanoyl-[acyl-carrier protein] <=> trans-Dodec-2-enoyl-[acp] + H2O (R04965, EC 4.2.1.59). Catalysed by 3-hydroxyacyl-[acyl-carrier protein] dehydratase / trans-2-decenoyl-[acyl-carrier protein] isomerase: O3K_16570; 3-hydroxyacyl-[acyl-carrier-protein] dehydratase: fabZ.
20. trans-Dodec-2-enoyl-[acp] => Dodecanoyl-[acyl-carrier protein]. Dodecanoyl-[acyl-carrier protein] + NAD+ <=> trans-Dodec-2-enoyl-[acp] + NADH + H+ (R04724, EC 1.3.1.9). Catalysed by enoyl-[acyl-carrier protein] reductase I: O3K_13890. Alternatively: Dodecanoyl-[acyl-carrier protein] + NADP+ <=> trans-Dodec-2-enoyl-[acp] + NADPH + H+ (R04725, EC 1.3.1.10). Catalysed by enoyl-[acyl-carrier protein] reductase I: O3K_13890.
21. Dodecanoyl-[acyl-carrier protein] + Malonyl-[acyl-carrier protein] => 3-Oxotetradecanoyl-[acp]. Dodecanoyl-[acyl-carrier protein] + Malonyl-[acyl-carrier protein] <=> 3-Oxotetradecanoyl-[acp] + CO2 + Acyl-carrier protein (R04726, EC 2.3.1.179, 2.3.1.41). Catalysed by 3-oxoacyl-[acyl-carrier-protein] synthase I: O3K_07880; 3-oxoacyl-[acyl-carrier-protein] synthase II: O3K_15085.
22. 3-Oxotetradecanoyl-[acp] => (3R)-3-Hydroxytetradecanoyl-[acyl-carrier protein]. (3R)-3-Hydroxytetradecanoyl-[acyl-carrier protein] + NADP+ <=> 3-Oxotetradecanoyl-[acp] + NADPH + H+ (R04566, EC 1.1.1.100). Catalysed by 3-oxoacyl-[acyl-carrier protein] reductase: fabG.
23. (3R)-3-Hydroxytetradecanoyl-[acyl-carrier protein] => trans-Tetradec-2-enoyl-[acp]. (3R)-3-Hydroxytetradecanoyl-[acyl-carrier protein] <=> trans-Tetradec-2-enoyl-[acp] + H2O (R04568, EC 4.2.1.59). Catalysed by 3-hydroxyacyl-[acyl-carrier protein] dehydratase / trans-2-decenoyl-[acyl-carrier protein] isomerase: O3K_16570; 3-hydroxyacyl-[acyl-carrier-protein] dehydratase: fabZ.
24. trans-Tetradec-2-enoyl-[acp] => Tetradecanoyl-[acp]. Tetradecanoyl-[acp] + NAD+ <=> trans-Tetradec-2-enoyl-[acp] + NADH + H+ (R04966, EC 1.3.1.9). Catalysed by enoyl-[acyl-carrier protein] reductase I: O3K_13890. Alternatively: Tetradecanoyl-[acp] + NADP+ <=> trans-Tetradec-2-enoyl-[acp] + NADPH + H+ (R04967, EC 1.3.1.10). Catalysed by enoyl-[acyl-carrier protein] reductase I: O3K_13890.
25. Tetradecanoyl-[acp] + Malonyl-[acyl-carrier protein] => 3-Oxohexadecanoyl-[acp]. Tetradecanoyl-[acp] + Malonyl-[acyl-carrier protein] <=> 3-Oxohexadecanoyl-[acp] + CO2 + Acyl-carrier protein (R04968, EC 2.3.1.179, 2.3.1.41). Catalysed by 3-oxoacyl-[acyl-carrier-protein] synthase I: O3K_07880; 3-oxoacyl-[acyl-carrier-protein] synthase II: O3K_15085.
26. 3-Oxohexadecanoyl-[acp] => (3R)-3-Hydroxypalmitoyl-[acyl-carrier protein]. (3R)-3-Hydroxypalmitoyl-[acyl-carrier protein] + NADP+ <=> 3-Oxohexadecanoyl-[acp] + NADPH + H+ (R04543, EC 1.1.1.100). Catalysed by 3-oxoacyl-[acyl-carrier protein] reductase: fabG.
27. (3R)-3-Hydroxypalmitoyl-[acyl-carrier protein] => trans-Hexadec-2-enoyl-[acp]. (3R)-3-Hydroxypalmitoyl-[acyl-carrier protein] <=> trans-Hexadec-2-enoyl-[acp] + H2O (R04544, EC 4.2.1.59). Catalysed by 3-hydroxyacyl-[acyl-carrier protein] dehydratase / trans-2-decenoyl-[acyl-carrier protein] isomerase: O3K_16570; 3-hydroxyacyl-[acyl-carrier-protein] dehydratase: fabZ.
28. trans-Hexadec-2-enoyl-[acp] => Hexadecanoyl-[acp]. Hexadecanoyl-[acp] + NAD+ <=> trans-Hexadec-2-enoyl-[acp] + NADH + H+ (R04969, EC 1.3.1.9). Catalysed by enoyl-[acyl-carrier protein] reductase I: O3K_13890. Alternatively: Hexadecanoyl-[acp] + NADP+ <=> trans-Hexadec-2-enoyl-[acp] + NADPH + H+ (R04970, EC 1.3.1.10). Catalysed by enoyl-[acyl-carrier protein] reductase I: O3K_13890.

## beta-Oxidation (module M00087, complete in this genome)
1. Palmitoyl-CoA => trans-Hexadec-2-enoyl-CoA. Palmitoyl-CoA + FAD <=> trans-Hexadec-2-enoyl-CoA + FADH2 (R01279, EC 1.3.99.-). Catalysed by acyl-CoA dehydrogenase: fadE (O3K_20355).
2. trans-Hexadec-2-enoyl-CoA <=> (S)-3-Hydroxyhexadecanoyl-CoA. (S)-3-Hydroxyhexadecanoyl-CoA <=> trans-Hexadec-2-enoyl-CoA + H2O (R04738, EC 4.2.1.17). Catalysed by enoyl-CoA hydratase: O3K_13505; 3-hydroxyacyl-CoA dehydrogenase / enoyl-CoA hydratase / 3-hydroxybutyryl-CoA epimerase: fadJ (O3K_07790); 3-hydroxyacyl-CoA dehydrogenase / enoyl-CoA hydratase / 3-hydroxybutyryl-CoA epimerase / enoyl-CoA isomerase: fadB (O3K_24635).
3. (S)-3-Hydroxyhexadecanoyl-CoA <=> 3-Oxopalmitoyl-CoA. (S)-3-Hydroxyhexadecanoyl-CoA + NAD+ <=> 3-Oxopalmitoyl-CoA + NADH + H+ (R04737, EC 1.1.1.35). Catalysed by 3-hydroxyacyl-CoA dehydrogenase / enoyl-CoA hydratase / 3-hydroxybutyryl-CoA epimerase: fadJ; 3-hydroxyacyl-CoA dehydrogenase / enoyl-CoA hydratase / 3-hydroxybutyryl-CoA epimerase / enoyl-CoA isomerase: fadB.
4. 3-Oxopalmitoyl-CoA <=> Tetradecanoyl-CoA + Acetyl-CoA. Tetradecanoyl-CoA + Acetyl-CoA <=> CoA + 3-Oxopalmitoyl-CoA (R03991, EC 2.3.1.16). Catalysed by acetyl-CoA acyltransferase: fadI (O3K_07785), fadA (O3K_24640).
5. Tetradecanoyl-CoA => trans-Tetradec-2-enoyl-CoA. Tetradecanoyl-CoA + FAD <=> trans-Tetradec-2-enoyl-CoA + FADH2 (R03990, EC 1.3.99.-). Catalysed by acyl-CoA dehydrogenase: fadE.
6. trans-Tetradec-2-enoyl-CoA <=> (S)-3-Hydroxytetradecanoyl-CoA. (S)-3-Hydroxytetradecanoyl-CoA <=> trans-Tetradec-2-enoyl-CoA + H2O (R04740, EC 4.2.1.17). Catalysed by enoyl-CoA hydratase: O3K_13505; 3-hydroxyacyl-CoA dehydrogenase / enoyl-CoA hydratase / 3-hydroxybutyryl-CoA epimerase: fadJ; 3-hydroxyacyl-CoA dehydrogenase / enoyl-CoA hydratase / 3-hydroxybutyryl-CoA epimerase / enoyl-CoA isomerase: fadB.
7. (S)-3-Hydroxytetradecanoyl-CoA <=> 3-Oxotetradecanoyl-CoA. (S)-3-Hydroxytetradecanoyl-CoA + NAD+ <=> 3-Oxotetradecanoyl-CoA + NADH (R04739, EC 1.1.1.35). Catalysed by 3-hydroxyacyl-CoA dehydrogenase / enoyl-CoA hydratase / 3-hydroxybutyryl-CoA epimerase: fadJ; 3-hydroxyacyl-CoA dehydrogenase / enoyl-CoA hydratase / 3-hydroxybutyryl-CoA epimerase / enoyl-CoA isomerase: fadB.
8. 3-Oxotetradecanoyl-CoA <=> Lauroyl-CoA + Acetyl-CoA. Lauroyl-CoA + Acetyl-CoA <=> CoA + 3-Oxotetradecanoyl-CoA (R03858, EC 2.3.1.16). Catalysed by acetyl-CoA acyltransferase: fadI, fadA.
9. Lauroyl-CoA => 2-trans-Dodecenoyl-CoA. Lauroyl-CoA + FAD <=> 2-trans-Dodecenoyl-CoA + FADH2 (R03857, EC 1.3.99.-). Catalysed by acyl-CoA dehydrogenase: fadE.
10. 2-trans-Dodecenoyl-CoA <=> (S)-3-Hydroxydodecanoyl-CoA. (S)-3-Hydroxydodecanoyl-CoA <=> 2-trans-Dodecenoyl-CoA + H2O (R04170, EC 4.2.1.17). Catalysed by enoyl-CoA hydratase: O3K_13505; 3-hydroxyacyl-CoA dehydrogenase / enoyl-CoA hydratase / 3-hydroxybutyryl-CoA epimerase: fadJ; 3-hydroxyacyl-CoA dehydrogenase / enoyl-CoA hydratase / 3-hydroxybutyryl-CoA epimerase / enoyl-CoA isomerase: fadB.
11. (S)-3-Hydroxydodecanoyl-CoA <=> 3-Oxododecanoyl-CoA. (S)-3-Hydroxydodecanoyl-CoA + NAD+ <=> 3-Oxododecanoyl-CoA + NADH + H+ (R04741, EC 1.1.1.35). Catalysed by 3-hydroxyacyl-CoA dehydrogenase / enoyl-CoA hydratase / 3-hydroxybutyryl-CoA epimerase: fadJ; 3-hydroxyacyl-CoA dehydrogenase / enoyl-CoA hydratase / 3-hydroxybutyryl-CoA epimerase / enoyl-CoA isomerase: fadB.
12. 3-Oxododecanoyl-CoA <=> Decanoyl-CoA + Acetyl-CoA. Decanoyl-CoA + Acetyl-CoA <=> CoA + 3-Oxododecanoyl-CoA (R04742, EC 2.3.1.16). Catalysed by acetyl-CoA acyltransferase: fadI, fadA.
13. Decanoyl-CoA => trans-Dec-2-enoyl-CoA. Decanoyl-CoA + FAD <=> trans-Dec-2-enoyl-CoA + FADH2 (R04754, EC 1.3.99.-). Catalysed by acyl-CoA dehydrogenase: fadE.
14. trans-Dec-2-enoyl-CoA <=> (S)-Hydroxydecanoyl-CoA. (S)-Hydroxydecanoyl-CoA <=> trans-Dec-2-enoyl-CoA + H2O (R04744, EC 4.2.1.17). Catalysed by enoyl-CoA hydratase: O3K_13505; 3-hydroxyacyl-CoA dehydrogenase / enoyl-CoA hydratase / 3-hydroxybutyryl-CoA epimerase: fadJ; 3-hydroxyacyl-CoA dehydrogenase / enoyl-CoA hydratase / 3-hydroxybutyryl-CoA epimerase / enoyl-CoA isomerase: fadB.
15. (S)-Hydroxydecanoyl-CoA <=> 3-Oxodecanoyl-CoA. Reaction R04743. No gene is listed for this step.
16. 3-Oxodecanoyl-CoA <=> Octanoyl-CoA + Acetyl-CoA. Octanoyl-CoA + Acetyl-CoA <=> CoA + 3-Oxodecanoyl-CoA (R03778, EC 2.3.1.16). Catalysed by acetyl-CoA acyltransferase: fadI, fadA.
17. Octanoyl-CoA => trans-Oct-2-enoyl-CoA. Octanoyl-CoA + FAD <=> trans-Oct-2-enoyl-CoA + FADH2 (R03777, EC 1.3.99.-). Catalysed by acyl-CoA dehydrogenase: fadE.
18. trans-Oct-2-enoyl-CoA <=> (S)-3-Hydroxyoctanoyl-CoA. (S)-3-Hydroxyoctanoyl-CoA <=> trans-Oct-2-enoyl-CoA + H2O (R04746, EC 4.2.1.17). Catalysed by enoyl-CoA hydratase: O3K_13505; 3-hydroxyacyl-CoA dehydrogenase / enoyl-CoA hydratase / 3-hydroxybutyryl-CoA epimerase: fadJ; 3-hydroxyacyl-CoA dehydrogenase / enoyl-CoA hydratase / 3-hydroxybutyryl-CoA epimerase / enoyl-CoA isomerase: fadB.
19. (S)-3-Hydroxyoctanoyl-CoA <=> 3-Oxooctanoyl-CoA. (S)-3-Hydroxyoctanoyl-CoA + NAD+ <=> 3-Oxooctanoyl-CoA + NADH + H+ (R04745, EC 1.1.1.35). Catalysed by 3-hydroxyacyl-CoA dehydrogenase / enoyl-CoA hydratase / 3-hydroxybutyryl-CoA epimerase: fadJ; 3-hydroxyacyl-CoA dehydrogenase / enoyl-CoA hydratase / 3-hydroxybutyryl-CoA epimerase / enoyl-CoA isomerase: fadB.
20. 3-Oxooctanoyl-CoA <=> Hexanoyl-CoA + Acetyl-CoA. Hexanoyl-CoA + Acetyl-CoA <=> CoA + 3-Oxooctanoyl-CoA (R04747, EC 2.3.1.16). Catalysed by acetyl-CoA acyltransferase: fadI, fadA.
21. Hexanoyl-CoA => trans-Hex-2-enoyl-CoA. Hexanoyl-CoA + FAD <=> trans-Hex-2-enoyl-CoA + FADH2 (R04751, EC 1.3.99.-). Catalysed by acyl-CoA dehydrogenase: fadE.
22. trans-Hex-2-enoyl-CoA <=> (S)-Hydroxyhexanoyl-CoA. (S)-Hydroxyhexanoyl-CoA <=> trans-Hex-2-enoyl-CoA + H2O (R04749, EC 4.2.1.17). Catalysed by enoyl-CoA hydratase: O3K_13505; 3-hydroxyacyl-CoA dehydrogenase / enoyl-CoA hydratase / 3-hydroxybutyryl-CoA epimerase: fadJ; 3-hydroxyacyl-CoA dehydrogenase / enoyl-CoA hydratase / 3-hydroxybutyryl-CoA epimerase / enoyl-CoA isomerase: fadB.
23. (S)-Hydroxyhexanoyl-CoA <=> 3-Oxohexanoyl-CoA. (S)-Hydroxyhexanoyl-CoA + NAD+ <=> 3-Oxohexanoyl-CoA + NADH + H+ (R04748, EC 1.1.1.35). Catalysed by 3-hydroxyacyl-CoA dehydrogenase / enoyl-CoA hydratase / 3-hydroxybutyryl-CoA epimerase: fadJ; 3-hydroxyacyl-CoA dehydrogenase / enoyl-CoA hydratase / 3-hydroxybutyryl-CoA epimerase / enoyl-CoA isomerase: fadB.
24. 3-Oxohexanoyl-CoA <=> Butanoyl-CoA + Acetyl-CoA. Acetyl-CoA + Butanoyl-CoA <=> CoA + 3-Oxohexanoyl-CoA (R01177, EC 2.3.1.16, 2.3.1.9). Catalysed by acetyl-CoA C-acetyltransferase: O3K_05290; acetyl-CoA acyltransferase: fadI, fadA.
25. Butanoyl-CoA <=> Crotonoyl-CoA. Butanoyl-CoA + FAD <=> FADH2 + Crotonoyl-CoA (R01175, EC 1.3.99.-). Catalysed by acyl-CoA dehydrogenase: fadE.
26. Crotonoyl-CoA <=> (S)-3-Hydroxybutanoyl-CoA. (S)-3-Hydroxybutanoyl-CoA <=> Crotonoyl-CoA + H2O (R03026, EC 4.2.1.17). Catalysed by enoyl-CoA hydratase: O3K_13505; 3-hydroxyacyl-CoA dehydrogenase / enoyl-CoA hydratase / 3-hydroxybutyryl-CoA epimerase: fadJ; 3-hydroxyacyl-CoA dehydrogenase / enoyl-CoA hydratase / 3-hydroxybutyryl-CoA epimerase / enoyl-CoA isomerase: fadB.
27. (S)-3-Hydroxybutanoyl-CoA <=> Acetoacetyl-CoA. (S)-3-Hydroxybutanoyl-CoA + NAD+ <=> Acetoacetyl-CoA + NADH + H+ (R01975, EC 1.1.1.35). Catalysed by 3-hydroxyacyl-CoA dehydrogenase / enoyl-CoA hydratase / 3-hydroxybutyryl-CoA epimerase: fadJ; 3-hydroxyacyl-CoA dehydrogenase / enoyl-CoA hydratase / 3-hydroxybutyryl-CoA epimerase / enoyl-CoA isomerase: fadB.
28. Acetoacetyl-CoA <=> Acetyl-CoA. 2 Acetyl-CoA <=> CoA + Acetoacetyl-CoA (R00238, EC 2.3.1.16, 2.3.1.9). Catalysed by acetyl-CoA C-acetyltransferase: O3K_05290; acetyl-CoA acyltransferase: fadI, fadA.

## Fatty acid biosynthesis, initiation (module M00082, complete in this genome)
1. Acetyl-CoA => Malonyl-CoA. ATP + Acetyl-CoA + HCO3- <=> ADP + Orthophosphate + Malonyl-CoA (R00742, EC 6.4.1.2). Catalysed by acetyl-CoA carboxylase, biotin carboxylase subunit: O3K_02685; acetyl-CoA carboxylase carboxyl transferase subunit alpha: O3K_20645; acetyl-CoA carboxylase carboxyl transferase subunit beta: O3K_07915; acetyl-CoA carboxylase biotin carboxyl carrier protein: O3K_02690.
2. Malonyl-CoA => Malonyl-[acyl-carrier protein]. Malonyl-CoA + Acyl-carrier protein <=> CoA + Malonyl-[acyl-carrier protein] (R01626, EC 2.3.1.39). Catalysed by [acyl-carrier-protein] S-malonyltransferase: O3K_15100, O3K_15845.
3. From the substrate of step 1: Acetyl-CoA => Acetyl-[acyl-carrier protein]. Reaction R01624. No gene is listed for this step.
4. Acetyl-[acyl-carrier protein] + Malonyl-[acyl-carrier protein] => Acetoacetyl-[acp]. Reaction R04355 (O3K_07880, O3K_15085), as in step 1 of module M00083.
Alternative to steps 3-4: Acetyl-CoA + Malonyl-[acyl-carrier protein] => Acetoacetyl-[acp]. Acetyl-CoA + Malonyl-[acyl-carrier protein] <=> Acetoacetyl-[acp] + CoA + CO2 (R10707, EC 2.3.1.180). Catalysed by 3-oxoacyl-[acyl-carrier-protein] synthase III: O3K_15105.

## Further reactions
Hexadecanoic acid => Palmitoyl-CoA. ATP + Hexadecanoic acid + CoA <=> AMP + Palmitoyl-CoA + Diphosphate (R01280, EC 6.2.1.3). Catalysed by long-chain-fatty-acid---CoA ligase: O3K_10925.
Hexadecanoyl-[acp] => 3-Oxostearoyl-[acp]. Hexadecanoyl-[acp] + Malonyl-[acyl-carrier protein] <=> 3-Oxostearoyl-[acp] + Acyl-carrier protein + CO2 (R07762, EC 2.3.1.179, 2.3.1.41). Catalysed by 3-oxoacyl-[acyl-carrier-protein] synthase I: O3K_07880; 3-oxoacyl-[acyl-carrier-protein] synthase II: O3K_15085.
3-Oxostearoyl-[acp] => (3R)-3-Hydroxyoctadecanoyl-[acyl-carrier protein]. 3-Oxostearoyl-[acp] + NADPH + H+ <=> (3R)-3-Hydroxyoctadecanoyl-[acyl-carrier protein] + NADP+ (R07763, EC 1.1.1.100). Catalysed by 3-oxoacyl-[acyl-carrier protein] reductase: fabG.
(3R)-3-Hydroxyoctadecanoyl-[acyl-carrier protein] => (2E)-Octadecenoyl-[acp]. (3R)-3-Hydroxyoctadecanoyl-[acyl-carrier protein] <=> (2E)-Octadecenoyl-[acp] + H2O (R07764, EC 2.3.1.-, 4.2.1.-). Catalysed by 3-hydroxyacyl-[acyl-carrier-protein] dehydratase: fabZ.
(2E)-Octadecenoyl-[acp] => Octadecanoyl-[acyl-carrier protein]. (2E)-Octadecenoyl-[acp] + NADH + H+ <=> Octadecanoyl-[acyl-carrier protein] + NAD+ (R07765, EC 1.3.1.9). Catalysed by enoyl-[acyl-carrier protein] reductase I: O3K_13890.

## Modules complete in this genome
beta-Oxidation, acyl-CoA synthesis (M00086)
Fatty acid biosynthesis, initiation (M00082)
Fatty acid biosynthesis, elongation (M00083)
beta-Oxidation (M00087)
